Valine, leucine, and isoleucine metabolism in Bifidobacterium breve MCC 1605
Subsystem of AGORA2 Bifidobacterium breve MCC 1605, a genome-scale metabolic model of Bifidobacterium breve MCC 1605, version 2.01. It holds 19 reactions and 10 genes.

1. (R)-2,3-Dihydroxy-3-methylpentanoate:NADP+ oxidoreductase (23DHMPO), EC 1.1.1.86
   (R)-2,3-Dihydroxy-3-methylpentanoate + Nicotinamide adenine dinucleotide phosphate ⇌ (R)-3-Hydroxy-3-methyl-2-oxopentanoate + proton + Nicotinamide adenine dinucleotide phosphate - reduced  (cytosol)
   Genes: BBM1605_RS02465 or BBM1605_RS02460

2. (S)-2-Aceto-2-hydroxybutanoate isomerase (2AHBUTI), EC 1.1.1.86, 5.4.99.3
   (S)-2-Aceto-2-hydroxybutanoate ⇌ (R)-3-Hydroxy-3-methyl-2-oxopentanoate  (cytosol)
   Genes: BBM1605_RS02465 or BBM1605_RS02460

3. dihydroxy-acid dehydratase (2,3-dihydroxy-3-methylbutanoate) (DHAD1), EC 4.2.1.9
   (R)-2,3-Dihydroxy-3-methylbutanoate → 3-methyl-2-oxobutanoate + Water  (cytosol)
   Genes: BBM1605_RS07335

4. 3-methyl-2-oxobutanoate synthase (3MOBS), EC 2.3.3.13, 4.1.3.12
   3-Carboxy-3-hydroxy-4-methylpentanoate + Coenzyme A + proton ⇌ 3-methyl-2-oxobutanoate + Acetyl-CoA + Water  (cytosol)
   Genes: BBM1605_RS02155

5. Valine Transaminase (VALTA), EC 2.6.1.42, 2.6.1.6
   2-Oxoglutarate + L-valine ⇌ 3-methyl-2-oxobutanoate + L-glutamate  (cytosol)
   Genes: BBM1605_RS02735

6. Isoleucine Transaminase (ILETA), EC 2.6.1.42
   2-Oxoglutarate + L-isoleucine ⇌ 3-methyl-2-oxopentanoate + L-glutamate  (cytosol)
   Genes: BBM1605_RS02735

7. 2-oxoisovalerate dehydrogenase (acylating; 3-methyl-2-oxopentanoate) (OIVD3), EC 1.2.1.25
   3-methyl-2-oxopentanoate + Coenzyme A + Nicotinamide adenine dinucleotide → 2-methylbutanoyl-CoA(4-) + Carbon dioxide + Nicotinamide adenine dinucleotide - reduced  (cytosol)

8. Leucine Transaminase (LEUTA), EC 2.6.1.42, 2.6.1.6, 2.6.1.67
   2-Oxoglutarate + L-leucine ⇌ 4-methyl-2-oxopentanoate + L-glutamate  (cytosol)
   Genes: BBM1605_RS02735

9. 2-oxoisovalerate dehydrogenase (acylating; 4-methyl-2-oxopentaoate) (OIVD1r), EC 1.2.1.25
   4-methyl-2-oxopentanoate + Coenzyme A + Nicotinamide adenine dinucleotide ⇌ Carbon dioxide + Isovaleryl-CoA + Nicotinamide adenine dinucleotide - reduced  (cytosol)

10. Dihydroxy-acid dehydratase (2,3-dihydroxy-3-methylpentanoate) (DHAD2), EC 4.2.1.9
   (R)-2,3-Dihydroxy-3-methylpentanoate → 3-methyl-2-oxopentanoate + Water  (cytosol)
   Genes: BBM1605_RS07335

11. 3-isopropylmalate dehydrogenase (EC 1.1.1.85) (IPMDr)
   3-Carboxy-2-hydroxy-4-methylpentanoate + Nicotinamide adenine dinucleotide ⇌ 3-Carboxy-4-methyl-2-oxopentanoate + proton + Nicotinamide adenine dinucleotide - reduced  (cytosol)
   Genes: BBM1605_RS01185

12. 3-isopropylmalate dehydratase (IPPMIa), EC 4.2.1.33
   3-Carboxy-2-hydroxy-4-methylpentanoate ⇌ 2-Isopropylmaleate + Water  (cytosol)
   Genes: BBM1605_RS09895 or BBM1605_RS09890 or (BBM1605_RS09890 and BBM1605_RS09895)

13. 2-isopropylmalate hydratase (IPPMIb), EC 4.2.1.33
   2-Isopropylmaleate + Water ⇌ 3-Carboxy-3-hydroxy-4-methylpentanoate  (cytosol)
   Genes: BBM1605_RS09895 or BBM1605_RS09890 or (BBM1605_RS09890 and BBM1605_RS09895)

14. ketol-acid reductoisomerase (2,3-dihydroxy-3-methylbutanoate) (KARA1), EC 1.1.1.86
   (R)-2,3-Dihydroxy-3-methylbutanoate + Nicotinamide adenine dinucleotide phosphate ⇌ (S)-2-Acetolactate + proton + Nicotinamide adenine dinucleotide phosphate - reduced  (cytosol)
   Genes: BBM1605_RS02465 or BBM1605_RS02460

15. 2-Acetolactate pyruvate-lyase (carboxylating) (ACLS_b), EC 2.2.1.6
   (S)-2-Acetolactate + Thiamine diphosphate ⇌ Hydroxy ethyl Thiamin diphosphate + Pyruvate  (cytosol)
   Genes: BBM1605_RS04480 and BBM1605_RS04485

16. (S)-2-Aceto-2-hydroxybutanoate pyruvate-lyase (carboxylating) (ACHBPL), EC 2.2.1.6
   2-Oxobutanoate + Hydroxy ethyl Thiamin diphosphate ⇌ (S)-2-Aceto-2-hydroxybutanoate + Thiamine diphosphate  (cytosol)
   Genes: BBM1605_RS04485 and BBM1605_RS04480

17. pyruvatethiamin diphosphate acetaldehydetransferase (ACLS_a), EC 2.2.1.6
   proton + Pyruvate + Thiamine diphosphate → Carbon dioxide + Hydroxy ethyl Thiamin diphosphate  (cytosol)
   Genes: BBM1605_RS04480 and BBM1605_RS04485

18. (S)-2-Acetolactate isomerase (ALACI), EC 5.4.99.3, 1.1.1.86
   (S)-2-Acetolactate ⇌ 2-Oxo-3-hydroxyisovalerate  (cytosol)
   Genes: BBM1605_RS02465 or BBM1605_RS02460

19. ketol-acid reductoisomerase (2,3-dihydroxy-3-methylbutanoate) (KARA3), EC 1.1.1.86
   (R)-2,3-Dihydroxy-3-methylbutanoate + Nicotinamide adenine dinucleotide phosphate ⇌ 2-Oxo-3-hydroxyisovalerate + proton + Nicotinamide adenine dinucleotide phosphate - reduced  (cytosol)
   Genes: BBM1605_RS02460 or BBM1605_RS02465

Genes: BBM1605_RS02465, BBM1605_RS02460, BBM1605_RS02155, BBM1605_RS04485, BBM1605_RS04480, BBM1605_RS07335, BBM1605_RS02735, BBM1605_RS01185, BBM1605_RS09895, BBM1605_RS09890